One subsystem of Lactobacillus casei strain B900021 (Tjmoutinho/Lactobacillus), a genome-scale metabolic model of Lacticaseibacillus casei: 12 reactions and 5 genes.
The model file names no subsystems; reactions are grouped by the subsystem or pathway that their identifiers have in BiGG, VMH, KEGG or MetaCyc, so a group may be only a fragment of its pathway.

1. [Acyl-carrier-protein] acetyltransferase
   CoA + H+ + hexadecanoyl-acp <=> Palmitoyl-CoA + ACP  (cytosol)
   Genes: 1582__SBML_DOTPSBML_DOT__peg_._569

2. Malonyl-CoA:[acyl-carrier-protein] S-malonyltransferase, EC 2.3.1.39, 2.3.1.85, 2.3.1.86
   H+ + Malonyl-CoA + ACP <=> CoA + Malonyl-acyl-carrierprotein-  (cytosol)
   Genes: 1582__SBML_DOTPSBML_DOT__peg_._569

3. butyryl-[acyl-carrier protein]:malonyl-[acyl-carrier-protein] C-acyltransferase (decarboxylating), EC 2.3.1.179, 2.3.1.180, 2.3.1.41
   Butyryl-ACP + Malonyl-acyl-carrierprotein- => CO2 + 3-Oxohexanoyl-[acp] + ACP  (cytosol)
   Genes: 1582__SBML_DOTPSBML_DOT__peg_._567 and 1582__SBML_DOTPSBML_DOT__peg_._572

4. acetyl-CoA:[acyl-carrier-protein] S-acetyltransferase, EC 2.3.1.179, 2.3.1.180, 2.3.1.38
   Acetyl-CoA + ACP <=> CoA + Acetyl-ACP  (cytosol)
   Genes: 1582__SBML_DOTPSBML_DOT__peg_._567 and 1582__SBML_DOTPSBML_DOT__peg_._572

5. Acyl-[acyl-carrier-protein]:malonyl-[acyl-carrier-protein] C-acyltransferase (decarboxylating), EC 2.3.1.179, 2.3.1.180, 2.3.1.41
   Malonyl-acyl-carrierprotein- + Acetyl-ACP => CO2 + Acetoacetyl-ACP + ACP  (cytosol)
   Genes: 1582__SBML_DOTPSBML_DOT__peg_._567 and 1582__SBML_DOTPSBML_DOT__peg_._572

6. hexanoyl-[acyl-carrier protein]:malonyl-[acyl-carrier-protein] C-acyltransferase (decarboxylating), EC 2.3.1.179, 2.3.1.180, 2.3.1.41
   H+ + Hexanoyl-ACP + Malonyl-acyl-carrierprotein- => CO2 + 3-oxooctanoyl-acp + ACP  (cytosol)
   Genes: 1582__SBML_DOTPSBML_DOT__peg_._567 and 1582__SBML_DOTPSBML_DOT__peg_._572

7. Decanoyl-[acyl-carrier protein]:malonyl-[acyl-carrier-protein] C-acyltransferase (decarboxylating), EC 2.3.1.179, 2.3.1.180, 2.3.1.41
   Decanoyl-ACP + Malonyl-acyl-carrierprotein- => CO2 + 3-oxododecanoyl-acp + ACP  (cytosol)
   Genes: 1582__SBML_DOTPSBML_DOT__peg_._567 and 1582__SBML_DOTPSBML_DOT__peg_._572

8. dodecanoyl-[acyl-carrier-protein]:malonyl-[acyl-carrier-protein] C-acyltransferase (decarboxylating), EC 2.3.1.179, 2.3.1.180, 2.3.1.41
   Dodecanoyl-ACP + Malonyl-acyl-carrierprotein- => CO2 + 3-oxotetradecanoyl-acp + ACP  (cytosol)
   Genes: 1582__SBML_DOTPSBML_DOT__peg_._567 and 1582__SBML_DOTPSBML_DOT__peg_._572

9. Tetradecanoyl-[acyl-carrier protein]:malonyl-[acyl-carrier-protein] C-acyltransferase (decarboxylating), EC 2.3.1.179, 2.3.1.180, 2.3.1.41
   Myristoyl-ACP + Malonyl-acyl-carrierprotein- => CO2 + 3-oxohexadecanoyl-acp + ACP  (cytosol)
   Genes: 1582__SBML_DOTPSBML_DOT__peg_._567 and 1582__SBML_DOTPSBML_DOT__peg_._572

10. Octanoyl-[acyl-carrier protein]:malonyl-[acyl-carrier-protein] C-acyltransferase (decarboxylating), EC 2.3.1.179, 2.3.1.180, 2.3.1.41
   Octanoyl-ACP + Malonyl-acyl-carrierprotein- => CO2 + 3-oxodecanoyl-acp + ACP  (cytosol)
   Genes: 1582__SBML_DOTPSBML_DOT__peg_._567 and 1582__SBML_DOTPSBML_DOT__peg_._572

11. Palmitate:CoA ligase (AMP-forming), EC 6.2.1.3
   ATP + CoA + Palmitate => PPi + AMP + H+ + Palmitoyl-CoA  (cytosol)
   Genes: 1582__SBML_DOTPSBML_DOT__peg_._3086

12. Acetyl-CoA:carbon-dioxide ligase (ADP-forming), EC 6.4.1.2
   ATP + Acetyl-CoA + H2CO3 <=> ADP + Phosphate + H+ + Malonyl-CoA  (cytosol)
   Genes: 1582__SBML_DOTPSBML_DOT__peg_._1198

Genes: 1582__SBML_DOTPSBML_DOT__peg_._567, 1582__SBML_DOTPSBML_DOT__peg_._572, 1582__SBML_DOTPSBML_DOT__peg_._569, 1582__SBML_DOTPSBML_DOT__peg_._3086, 1582__SBML_DOTPSBML_DOT__peg_._1198

Subsystem: Fatty acid biosynthesis